FRUCTOSE AND MANNOSE METABOLISM in an organism or community that the file does not name
Subsystem of reduced_model_S27 (LewisLabUCSD/iCHO3K), a genome-scale metabolic model of an organism or community that the file does not name. It holds 16 reactions and 19 genes.

- atp c10h12n5o13p3 + l-fucose → H+ + adp c10h12n5o10p2 + l-fucose 1-phosphate in the cytosol. Fucokinase (EC 2.7.1.52), encoded by Fcsk.
- H+ + gtp c10h12n5o14p3 + l-fucose 1-phosphate ⇌ diphosphate + gdp-l-fucose in the cytosol. fucose-1-phosphate guanylyltransferase (EC 2.7.7.30), encoded by Fpgt.
- atp c10h12n5o13p3 + d-mannose → H+ + adp c10h12n5o10p2 + d-mannose 6-phosphate in the cytosol. hexokinase (D-mannose:ATP) (EC 2.7.1.1, 2.7.1.7), encoded by Gck or Hk1 or Hk2 or Hk3 or Hkdc1.
- d-mannose 6-phosphate ⇌ d-fructose 6-phosphate in the cytosol. mannose-6-phosphate isomerase (EC 5.3.1.8), encoded by Mpi.
- Uridine 5'-triphosphate + d-fructose 6-phosphate → H+ + d-fructose 1,6-bisphosphate + udp c9h11n2o12p2 in the cytosol. phosphofructokinase (UTP-dependent), encoded by Pfkp or Pfkl or Pfkm or (Pfkp and Pfkl) or (Pfkp and Pfkm) or (Pfkm and Pfkl).
- d-mannose 1-phosphate ⇌ d-mannose 6-phosphate in the cytosol. phosphomannomutase (EC 5.4.2.8), encoded by Pmm2 or Pmm1.
- H+ + gdp c10h12n5o11p2 + d-mannose 1-phosphate → phosphate + gdp-d-mannose in the cytosol. mannose-1-phosphate guanylyltransferase (GDP) (EC 2.7.7.22), encoded by Gmppa or Gmppb.
- gdp-d-mannose → h2o + gdp-4-dehydro-6-deoxy-d-mannose in the cytosol. GDP-D-mannose dehydratase (EC 4.2.1.47), encoded by Gmds.
- H+ + gtp c10h12n5o14p3 + d-mannose 1-phosphate → diphosphate + gdp-d-mannose in the cytosol. GTP:alpha-D-mannose-1-phosphate guanylyltransferase Fructose and mannose metabolism EC:2.7.7.13, encoded by Gmppa or Gmppb.
- itp c10h11n4o14p3 + d-mannose → H+ + idp c10h11n4o11p2 + d-mannose 6-phosphate in the cytosol. Glycolysis / Glyconeogenesis EC:2.7.1.1, encoded by Hk1 or Hk2 or Hk3.
- datp c10h12n5o12p3 + d-mannose → H+ + dadp c10h12n5o9p2 + d-mannose 6-phosphate in the cytosol. Glycolysis / Glyconeogenesis EC:2.7.1.1, encoded by Hk1 or Hk2 or Hk3.
- H+ + NADPH + d-glucose → NADP+ + Sorbitol in the cytosol. D-sorbitol reductase (EC 1.1.1.19, 1.1.1.2, 1.1.1.21), encoded by Akr1a1 or Akr1b1.
- NAD+ + Sorbitol → H+ + NADH + d-fructose in the cytosol. D-sorbitol dehydrogenase (D-fructose producing) (EC 1.1.1.14, 1.1.1.15), encoded by Sord.
- atp c10h12n5o13p3 + d-fructose → H+ + adp c10h12n5o10p2 + d-fructose 6-phosphate in the cytosol. hexokinase (D-fructose:ATP) (EC 2.7.1.1, 2.7.1.4), encoded by Gck or Hk1 or Hk2 or Hk3 or Hkdc1.
- itp c10h11n4o14p3 + d-fructose → H+ + d-fructose 6-phosphate + idp c10h11n4o11p2 in the cytosol. Glycolysis / Glyconeogenesis EC:2.7.1.1, encoded by Hk1 or Hk2 or Hk3.
- datp c10h12n5o12p3 + d-fructose → H+ + d-fructose 6-phosphate + dadp c10h12n5o9p2 in the cytosol. Glycolysis / Glyconeogenesis EC:2.7.1.1, encoded by Hk1 or Hk2 or Hk3.